Transport in Klebsiella pneumoniae subsp. pneumoniae MGH 78578
Subsystem of K_pneumonieae_rBioNet (opencobra/cobratoolbox), a genome-scale metabolic model of Klebsiella pneumoniae subsp. pneumoniae MGH 78578. It holds 21 reactions and 9 genes.

- Acetaldehyde [periplasm] ⇌ Acetaldehyde [cytosol]. acetaldehyde reversible transport (periplasm), encoded by KPN_SPONT.
- 4-Amino-4-deoxy-L-arabinose modified core oligosaccharide lipid A [periplasm] → 4-Amino-4-deoxy-L-arabinose modified core oligosaccharide lipid A [extracellular space]. arabinose modified core oligosaccharide lipid A transport via vector (periplasm to extracellular), no gene assigned.
- H+ [periplasm] + Acetate [periplasm] ⇌ H+ [cytosol] + Acetate [cytosol]. acetate reversible transport via proton symport (periplasm), no gene assigned.
- Acetate [cytosol] + Citrate [extracellular space] → Citrate [cytosol] + Acetate [extracellular space]. Citrate transport via acetate antiport, encoded by KPN_00055.
- R R 2 3 Butanediol [cytosol] ⇌ R R 2 3 Butanediol [extracellular space]. R R butanediol transport inout via diffusion reversible, no gene assigned.
- H2O [cytosol] + ATP(4-) [cytosol] + cellobiose [extracellular space] → H+ [cytosol] + ADP [cytosol] + phosphate [cytosol] + cellobiose [cytosol]. Cellobiose transport via ATP transporter, no gene assigned.
- CO2 [periplasm] ⇌ CO2 [cytosol]. CO2 transporter via diffusion (periplasm), encoded by KPN_SPONT.
- Hydrogen cyanide + Thiosulfate → H+ + Sulfite + Thiocyanate in the periplasm. Cyanide sulfurtransferase (periplasmic) (EC 2.8.1.1), encoded by KPN_01213.
- H2O [cytosol] + ATP(4-) [cytosol] + L-Cysteine [periplasm] → H+ [cytosol] + ADP [cytosol] + phosphate [cytosol] + L-Cysteine [cytosol]. L-cysteine uptake via ABC system (periplasm) (EC 3.6.3.21), no gene assigned.
- Diacetyl [cytosol] + H+ [extracellular space] → H+ [cytosol] + Diacetyl [extracellular space]. diacetyl transport out via proton antiport, no gene assigned.
- H+ [periplasm] + Ethanol [periplasm] ⇌ H+ [cytosol] + Ethanol [cytosol]. ethanol reversible transport via proton symport (periplasm), no gene assigned.
- H2O [cytosol] + ATP(4-) [cytosol] + Fe3+ [periplasm] → H+ [cytosol] + ADP [cytosol] + phosphate [cytosol] + Fe3+ [cytosol]. iron (III) transport via ABC system (periplasm to cytoplasm) (EC 3.6.3.30), no gene assigned.
- H2 [periplasm] ⇌ H2 [cytosol]. hydrogen transport diffusion (periplasm), encoded by KPN_SPONT.
- H+ [extracellular space] + myo-Inositol [extracellular space] ⇌ H+ [cytosol] + myo-Inositol [cytosol]. inositol transport in via proton symport, no gene assigned.
- Menaquinone 8 [cytosol] ⇌ Menaquinone 8 [extracellular space]. Menaquinone secretion/ uptake (menaquinone 8), no gene assigned.
- 4 H+ [cytosol] + NADH [cytosol] + Sodium [cytosol] + Ubiquinone-8 [cytosol] ⇌ NAD+ [cytosol] + 3 H+ [periplasm] + Sodium [periplasm] + Ubiquinol-8 [cytosol]. NADH: quinone oxidoreductas, NQR-type, encoded by KPN_00240 and KPN_00243 and KPN_00241 and KPN_00244 and KPN_00242 and KPN_00239.
- H2O [cytosol] + NMN [periplasm] → H+ [cytosol] + alpha-D-Ribose 5-phosphate [cytosol] + Nicotinamide [cytosol]. NMN transport via NMN glycohydrolase (periplasm) (EC 3.2.2.14), no gene assigned.
- O2 [periplasm] ⇌ O2 [cytosol]. o2 transport via diffusion (periplasm), encoded by KPN_SPONT.
- H+ [periplasm] + Phenylacetaldehyde [periplasm] ⇌ H+ [cytosol] + Phenylacetaldehyde [cytosol]. phenylacetaldehyde reversible transport via proton symport (periplasm), no gene assigned.
- H+ [periplasm] + pyruvate [periplasm] ⇌ H+ [cytosol] + pyruvate [cytosol]. pyruvate reversible transport via proton symport (periplasm), no gene assigned.
- H+ [periplasm] + Succinate [cytosol] → H+ [cytosol] + Succinate [periplasm]. succinate transport out via proton antiport (periplasm), no gene assigned.

Genes: KPN_SPONT, KPN_00055, KPN_01213, KPN_00240, KPN_00243, KPN_00241, KPN_00244, KPN_00242, KPN_00239